Pyrimidine utilization in Paraburkholderia xenovorans LB400
Subsystem of Burkholderia_xenovorans_LB400_SEED_model (yw595/SEED), a genome-scale metabolic model of Paraburkholderia xenovorans LB400. It holds 6 reactions and 3 genes.

1. 5,6-Dihydrouracil:NADP+ oxidoreductase, EC 1.3.1.2
   NADP + Hydrouracil <-> NADPH + H+ + Uracil  (cytosol)
   Genes: peg.5716

2. 5,6-Dihydrothymine:NADP+ oxidoreductase, EC 1.3.1.2
   NADP + Dihydrothymine <-> NADPH + H+ + Thymine  (cytosol)
   Genes: peg.5716

3. 5,6-Dihydrothymine amidohydrolase, EC 3.5.2.2
   H2O + Dihydrothymine <-> H+ + 3-Ureidoisobutyrate  (cytosol)
   Genes: peg.5714

4. 3-Ureidoisobutyrate amidohydrolase, EC 3.5.1.6
   H2O + 2 H+ + 3-Ureidoisobutyrate -> CO2 + NH3 + 3-Aminoisobutanoate  (cytosol)
   Genes: peg.5718

5. 5,6-Dihydrouracil amidohydrolase, EC 3.5.2.2
   H2O + Hydrouracil -> H+ + 3-Ureidopropanoate  (cytosol)
   Genes: peg.5714

6. N-Carbamoyl-beta-alanine amidohydrolase, EC 3.5.1.6
   H2O + 2 H+ + 3-Ureidopropanoate -> CO2 + NH3 + beta-Alanine  (cytosol)
   Genes: peg.5718

Genes: peg.5718, peg.5716, peg.5714